AGORA2 Campylobacter jejuni subsp jejuni LMG 23269: Glyoxylate and dicarboxylate metabolism
Organism: Campylobacter jejuni subsp jejuni LMG 23269
4 reactions and 4 genes.

reaction | equation | compartment | EC | gene rule | PMID
FDH: Formate Dehydrogenase | Formate + Nicotinamide adenine dinucleotide -> Carbon dioxide + Nicotinamide adenine dinucleotide - reduced | cytosol | 1.2.1.2 | CJE114_RS04845 | -
GLYCTO1: Glycolate oxidase | glycolate + O2 -> glyoxylate + Hydrogen peroxide | cytosol | 1.1.3.15 | CJE114_RS05705 | -
GLXOR: Glyoxylate:NADP+ oxidoreductase (CoA-oxalylating) | Coenzyme A + glyoxylate + Nicotinamide adenine dinucleotide phosphate <-> Nicotinamide adenine dinucleotide phosphate - reduced + oxalyl-CoA | cytosol | - | WP_002876032.1 or WP_002803271.1 | -
HAOR: (S)-2-Hydroxy-acid:oxygen 2-oxidoreductase | O2 + (S)-2-Hydroxy acid <-> 2-Oxocarboxylate + Hydrogen peroxide | cytosol | - | CJE114_RS05705 | -